Pathway: 2-Oxocarboxylic acid metabolism - Metapseudomonas otitidis
KEGG pathway poj01210
Organism: Metapseudomonas otitidis (Prokaryotes > Bacteria > other Gammaproteobacteria > Metapseudomonas)
Projected from a reference pathway through KEGG orthologs, so not all of it need apply to this organism.
Class: Pathway map

2-Oxocarboxylic acids, also called 2-oxo acids and alpha-keto acids, are the most elementary set of metabolites that includes pyruvate (2-oxopropanoate), 2-oxobutanoate, oxaloacetate (2-oxosuccinate) and 2-oxoglutarate. This diagram illustrates the architecture of chain extension and modification reaction modules for 2-oxocarboxylic acids. The chain extension module RM001 is a tricarboxylic pathway where acetyl-CoA derived carbon is used to extend the chain length by one. The chain modification modules RM002 (including RM032) and RM033, together with a reductive amination step (RC00006 or RC00036), generate basic and branched-chain amino acids, respectively. The modification module RM030 is used in the biosynthesis of glucosinolates, a class of plant secondary metabolites, for conversion to oxime followed by addition of thio-glucose moiety. Furthermore, the chain extension from 2-oxoadipate to 2-oxosuberate is followed by coenzyme B biosynthesis in methonogenic archaea.

Valine/isoleucine biosynthesis, pyruvate => valine / 2-oxobutanoate => isoleucine (module M00019, complete in this genome):
(1) Pyruvate => (S)-2-Acetolactate. (S)-2-Acetolactate + CO2 <=> 2 Pyruvate (R00226, EC 2.2.1.6). Catalysed by acetolactate synthase I/II/III large subunit: PtoMrB4_02670, ilvB (PtoMrB4_20910), PtoMrB4_37300, ilvI (PtoMrB4_48120); acetolactate synthase I/III small subunit: ilvH (PtoMrB4_48110).
(2) (S)-2-Acetolactate <=> 3-Hydroxy-3-methyl-2-oxobutanoic acid (R05071, EC 1.1.1.86). Catalysed by ketol-acid reductoisomerase: ilvC (PtoMrB4_48090).
(3) 3-Hydroxy-3-methyl-2-oxobutanoic acid => (R)-2,3-Dihydroxy-3-methylbutanoate. (R)-2,3-Dihydroxy-3-methylbutanoate + NADP+ <=> 3-Hydroxy-3-methyl-2-oxobutanoic acid + NADPH + H+ (R04440, EC 1.1.1.86). Catalysed by ketol-acid reductoisomerase: ilvC.
* Alternative to steps 2-3: (S)-2-Acetolactate => (R)-2,3-Dihydroxy-3-methylbutanoate. (R)-2,3-Dihydroxy-3-methylbutanoate + NADP+ <=> (S)-2-Acetolactate + NADPH + H+ (R04439, EC 1.1.1.86). Catalysed by ketol-acid reductoisomerase: ilvC.
(4) (R)-2,3-Dihydroxy-3-methylbutanoate => 3-Methyl-2-oxobutanoic acid. (R)-2,3-Dihydroxy-3-methylbutanoate <=> 3-Methyl-2-oxobutanoic acid + H2O (R04441, EC 4.2.1.9). Catalysed by dihydroxy-acid dehydratase: ilvD (PtoMrB4_03370).
(5) 3-Methyl-2-oxobutanoic acid <=> L-Valine. L-Valine + 2-Oxoglutarate <=> 3-Methyl-2-oxobutanoic acid + L-Glutamate (R01214, EC 2.6.1.42). Catalysed by branched-chain amino acid aminotransferase: ilvE (PtoMrB4_51450).
(6) New starting compound: 2-Oxobutanoate => (S)-2-Aceto-2-hydroxybutanoate. Pyruvate + 2-Oxobutanoate <=> (S)-2-Aceto-2-hydroxybutanoate + CO2 (R08648, EC 2.2.1.6). Catalysed by acetolactate synthase I/II/III large subunit: PtoMrB4_02670, ilvB, PtoMrB4_37300, ilvI; acetolactate synthase I/III small subunit: ilvH.
(7) (S)-2-Aceto-2-hydroxybutanoate <=> (R)-3-Hydroxy-3-methyl-2-oxopentanoate (R05069, EC 1.1.1.86). Catalysed by ketol-acid reductoisomerase: ilvC.
(8) (R)-3-Hydroxy-3-methyl-2-oxopentanoate => (R)-2,3-Dihydroxy-3-methylpentanoate. (R)-2,3-Dihydroxy-3-methylpentanoate + NADP+ <=> (R)-3-Hydroxy-3-methyl-2-oxopentanoate + NADPH + H+ (R05068, EC 1.1.1.86). Catalysed by ketol-acid reductoisomerase: ilvC.
(9) (R)-2,3-Dihydroxy-3-methylpentanoate => (S)-3-Methyl-2-oxopentanoic acid. (R)-2,3-Dihydroxy-3-methylpentanoate <=> (S)-3-Methyl-2-oxopentanoic acid + H2O (R05070, EC 4.2.1.9). Catalysed by dihydroxy-acid dehydratase: ilvD.
(10) (S)-3-Methyl-2-oxopentanoic acid <=> L-Isoleucine. L-Isoleucine + 2-Oxoglutarate <=> (S)-3-Methyl-2-oxopentanoic acid + L-Glutamate (R02199, EC 2.6.1.42). Catalysed by branched-chain amino acid aminotransferase: ilvE.

Citrate cycle, first carbon oxidation, oxaloacetate => 2-oxoglutarate (module M00010, complete in this genome):
(1) Oxaloacetate + Acetyl-CoA => Citrate. Citrate + CoA <=> Acetyl-CoA + H2O + Oxaloacetate (R00351, EC 2.3.3.1, 2.3.3.5). Catalysed by citrate synthase: gltA (PtoMrB4_35440); 2-methylcitrate synthase: prpC (PtoMrB4_18650).
(2) Citrate => Isocitrate. Citrate <=> cis-Aconitate + H2O (R01325, EC 4.2.1.3). Catalysed by aconitate hydratase 2 / 2-methylisocitrate dehydratase: acnB (PtoMrB4_18860); aconitate hydratase A / 2-methylisocitrate dehydratase: acnA (PtoMrB4_33890). Then: Isocitrate <=> cis-Aconitate + H2O (R01900, EC 4.2.1.3). Catalysed by aconitate hydratase 2 / 2-methylisocitrate dehydratase: acnB; aconitate hydratase A / 2-methylisocitrate dehydratase: acnA. Alternatively: Citrate <=> Isocitrate (R01324, EC 4.2.1.3). Catalysed by aconitate hydratase 2 / 2-methylisocitrate dehydratase: acnB; aconitate hydratase A / 2-methylisocitrate dehydratase: acnA.
(3) Isocitrate => 2-Oxoglutarate. Isocitrate + NADP+ <=> Oxalosuccinate + NADPH + H+ (R01899, EC 1.1.1.42). Catalysed by isocitrate dehydrogenase: idh (PtoMrB4_22810), icd (PtoMrB4_22820). Then: Oxalosuccinate <=> 2-Oxoglutarate + CO2 (R00268, EC 1.1.1.42). Catalysed by isocitrate dehydrogenase: idh, icd. Alternatively: Isocitrate + NADP+ <=> 2-Oxoglutarate + CO2 + NADPH + H+ (R00267, EC 1.1.1.42). Catalysed by isocitrate dehydrogenase: idh, icd.

Ornithine biosynthesis, glutamate => ornithine (module M00028, complete in this genome):
(1) L-Glutamate => N-Acetyl-L-glutamate. Acetyl-CoA + L-Glutamate <=> CoA + N-Acetyl-L-glutamate (R00259, EC 2.3.1.1). Catalysed by glutamate N-acetyltransferase / amino-acid N-acetyltransferase: argJ (PtoMrB4_12560); amino-acid N-acetyltransferase: argA (PtoMrB4_53640); N-acetylglutamate synthase: PtoMrB4_11220.
(2) N-Acetyl-L-glutamate => N-Acetyl-L-glutamate 5-phosphate. ATP + N-Acetyl-L-glutamate <=> ADP + N-Acetyl-L-glutamate 5-phosphate (R02649, EC 2.7.2.8). Catalysed by acetylglutamate kinase: argB (PtoMrB4_01610).
(3) N-Acetyl-L-glutamate 5-phosphate => N-Acetyl-L-glutamate 5-semialdehyde. N-Acetyl-L-glutamate 5-semialdehyde + Orthophosphate + NADP+ <=> N-Acetyl-L-glutamate 5-phosphate + NADPH + H+ (R03443, EC 1.2.1.38). Catalysed by N-acetyl-gamma-glutamyl-phosphate reductase: argC (PtoMrB4_53680).
(4) N-Acetyl-L-glutamate 5-semialdehyde => N-Acetylornithine. N-Acetylornithine + 2-Oxoglutarate <=> N-Acetyl-L-glutamate 5-semialdehyde + L-Glutamate (R02283, EC 2.6.1.11). Catalysed by acetylornithine/N-succinyldiaminopimelate aminotransferase: PtoMrB4_05590.
(5) N-Acetylornithine => L-Ornithine. N-Acetylornithine + H2O <=> Acetate + L-Ornithine (R00669, EC 3.5.1.16). Catalysed by acetylornithine deacetylase: argE (PtoMrB4_34040), PtoMrB4_49340, PtoMrB4_53650. Alternatively: N-Acetylornithine + L-Glutamate <=> L-Ornithine + N-Acetyl-L-glutamate (R02282, EC 2.3.1.35). Catalysed by glutamate N-acetyltransferase / amino-acid N-acetyltransferase: argJ.

Leucine biosynthesis, 2-oxoisovalerate => 2-oxoisocaproate (module M00432, complete in this genome):
(1) 3-Methyl-2-oxobutanoic acid + Acetyl-CoA => alpha-Isopropylmalate. alpha-Isopropylmalate + CoA <=> Acetyl-CoA + 3-Methyl-2-oxobutanoic acid + H2O (R01213, EC 2.3.3.13). Catalysed by 2-isopropylmalate synthase: leuA_1 (PtoMrB4_45350), leuA_2 (PtoMrB4_47930).
(2) alpha-Isopropylmalate => (2R,3S)-3-Isopropylmalate. alpha-Isopropylmalate <=> 2-Isopropylmaleate + H2O (R03968, EC 4.2.1.33). Catalysed by 3-isopropylmalate/(R)-2-methylmalate dehydratase large subunit: leuC_1 (PtoMrB4_38270), leuC_2 (PtoMrB4_49080); 3-isopropylmalate/(R)-2-methylmalate dehydratase small subunit: leuD_1 (PtoMrB4_38260), leuD_2 (PtoMrB4_49090). Then: (2R,3S)-3-Isopropylmalate <=> 2-Isopropylmaleate + H2O (R04001, EC 4.2.1.33). Catalysed by 3-isopropylmalate/(R)-2-methylmalate dehydratase large subunit: leuC_1, leuC_2; 3-isopropylmalate/(R)-2-methylmalate dehydratase small subunit: leuD_1, leuD_2.
(3) (2R,3S)-3-Isopropylmalate => 4-Methyl-2-oxopentanoate. (2R,3S)-3-Isopropylmalate + NAD+ <=> (2S)-2-Isopropyl-3-oxosuccinate + NADH + H+ (R04426, EC 1.1.1.85). Catalysed by 3-isopropylmalate dehydrogenase: leuB (PtoMrB4_38240). Then: 4-Methyl-2-oxopentanoate + CO2 <=> (2S)-2-Isopropyl-3-oxosuccinate (R01652). Non-enzymatic.

Ectoine biosynthesis, aspartate => ectoine (module M00033, partly present):
(1) L-Aspartate => 4-Phospho-L-aspartate. ATP + L-Aspartate <=> ADP + 4-Phospho-L-aspartate (R00480, EC 2.7.2.4). Catalysed by aspartate kinase: PtoMrB4_39990.
(2) 4-Phospho-L-aspartate => L-Aspartate 4-semialdehyde. L-Aspartate 4-semialdehyde + Orthophosphate + NADP+ <=> 4-Phospho-L-aspartate + NADPH + H+ (R02291, EC 1.2.1.11). Catalysed by aspartate-semialdehyde dehydrogenase: asd (PtoMrB4_38230).
(3) L-Aspartate 4-semialdehyde => L-2,4-Diaminobutanoate. L-Glutamate + L-Aspartate 4-semialdehyde <=> 2-Oxoglutarate + L-2,4-Diaminobutanoate (R06977, EC 2.6.1.76). Catalysed by diaminobutyrate-2-oxoglutarate transaminase: pvdH (PtoMrB4_30960).
(4) L-2,4-Diaminobutanoate => N(gamma)-Acetyldiaminobutyrate. Reaction R06978. No gene is listed for this step.
(5) N(gamma)-Acetyldiaminobutyrate => Ectoine. Reaction R06979. No gene is listed for this step.

Isoleucine biosynthesis, pyruvate => 2-oxobutanoate (module M00535, partly present):
(1) Pyruvate => (R)-2-Methylmalate. Reaction R07399. No gene is listed for this step.
(2) (R)-2-Methylmalate => 2-Methylmaleate. (R)-2-Methylmalate <=> 2-Methylmaleate + H2O (R03896, EC 4.2.1.35). Catalysed by 3-isopropylmalate/(R)-2-methylmalate dehydratase large subunit: leuC_1, leuC_2; 3-isopropylmalate/(R)-2-methylmalate dehydratase small subunit: leuD_1, leuD_2.
(3) 2-Methylmaleate => D-erythro-3-Methylmalate. 2-Methylmaleate + H2O <=> D-erythro-3-Methylmalate (R03898, EC 4.2.1.35). Catalysed by 3-isopropylmalate/(R)-2-methylmalate dehydratase large subunit: leuC_1, leuC_2; 3-isopropylmalate/(R)-2-methylmalate dehydratase small subunit: leuD_1, leuD_2.
(4) D-erythro-3-Methylmalate => 2-Oxobutanoate. 2-Oxobutanoate + CO2 + NADH + H+ <=> D-erythro-3-Methylmalate + NAD+ (R00994, EC 1.1.1.85). Catalysed by 3-isopropylmalate dehydrogenase: leuB.

Further reactions:
* 2-Oxoglutarate <=> L-Glutamate. L-Alanine + 2-Oxoglutarate <=> Pyruvate + L-Glutamate (R00258, EC 2.6.1.2). Catalysed by alanine-synthesizing transaminase: PtoMrB4_32260.
* Links 2-Oxoglutarate + L-Phenylalanine and L-Glutamate + Phenylpyruvate. L-Phenylalanine + 2-Oxoglutarate <=> Phenylpyruvate + L-Glutamate (R00694, EC 2.6.1.1). Catalysed by aspartate aminotransferase: phhC (PtoMrB4_41870).
* Links 2-Oxoglutarate + L-Tyrosine and L-Glutamate + 3-(4-Hydroxyphenyl)pyruvate. L-Tyrosine + 2-Oxoglutarate <=> 3-(4-Hydroxyphenyl)pyruvate + L-Glutamate (R00734, EC 2.6.1.1). Catalysed by aspartate aminotransferase: phhC.
* 2-Oxoglutarate => Succinyl-CoA. 2-Oxoglutarate + CoA + NAD+ <=> Succinyl-CoA + CO2 + NADH + H+ (R08549, EC 1.2.1.105). Catalysed by 2-oxoglutarate dehydrogenase E1 component: sucA (PtoMrB4_35390); dihydrolipoyl dehydrogenase: lpdG (PtoMrB4_35370); 2-oxoglutarate dehydrogenase E2 component (dihydrolipoamide succinyltransferase): sucB (PtoMrB4_35380).
* 2-Oxoadipate => Glutaryl-CoA. 2-Oxoadipate + CoA + NAD+ <=> Glutaryl-CoA + CO2 + NADH + H+ (R01933, EC 1.2.1.-). Catalysed by dihydrolipoyl dehydrogenase: lpdG; 2-oxoglutarate dehydrogenase E2 component (dihydrolipoamide succinyltransferase): sucB.
* Pyruvate => Acetyl-CoA. Pyruvate + CoA + NAD+ <=> Acetyl-CoA + CO2 + NADH + H+ (R00209, EC 1.2.1.104). Catalysed by pyruvate dehydrogenase E1 component: PtoMrB4_51470; dihydrolipoyl dehydrogenase: lpdG; pyruvate dehydrogenase E2 component (dihydrolipoyllysine-residue acetyltransferase): PtoMrB4_34320, aceF (PtoMrB4_51480).
* 3-Methyl-2-oxobutanoic acid => 2-Methylpropanoyl-CoA. 3-Methyl-2-oxobutanoic acid + CoA + NAD+ <=> 2-Methylpropanoyl-CoA + CO2 + NADH + H+ (R01210, EC 1.2.1.25). Catalysed by 2-oxoisovalerate dehydrogenase E1 component subunit alpha: PtoMrB4_46570; 2-oxoisovalerate dehydrogenase E1 component subunit beta: PtoMrB4_46560; dihydrolipoyl dehydrogenase: lpdG; 2-oxoisovalerate dehydrogenase E2 component (dihydrolipoyl transacylase): PtoMrB4_46550.
* 2-Oxobutanoate <=> (S)-2-Aminobutanoate. (S)-2-Aminobutanoate + 2-Oxoglutarate <=> 2-Oxobutanoate + L-Glutamate (R10991, EC 2.6.1.42). Catalysed by branched-chain amino acid aminotransferase: ilvE.
* (S)-3-Methyl-2-oxopentanoic acid => (S)-2-Methylbutanoyl-CoA. (S)-3-Methyl-2-oxopentanoic acid + CoA + NAD+ <=> (S)-2-Methylbutanoyl-CoA + CO2 + NADH + H+ (R03171, EC 1.2.1.25). Catalysed by 2-oxoisovalerate dehydrogenase E1 component subunit alpha: PtoMrB4_46570; 2-oxoisovalerate dehydrogenase E1 component subunit beta: PtoMrB4_46560; dihydrolipoyl dehydrogenase: lpdG; 2-oxoisovalerate dehydrogenase E2 component (dihydrolipoyl transacylase): PtoMrB4_46550.
* Oxaloacetate <=> L-Aspartate. L-Aspartate + 2-Oxoglutarate <=> Oxaloacetate + L-Glutamate (R00355, EC 2.6.1.1). Catalysed by aspartate aminotransferase: phhC.
* alpha-Isopropylmalate => (2R,3S)-3-Isopropylmalate. (2R,3S)-3-Isopropylmalate <=> alpha-Isopropylmalate (R10170, EC 4.2.1.33). Catalysed by 3-isopropylmalate/(R)-2-methylmalate dehydratase large subunit: leuC_1, leuC_2; 3-isopropylmalate/(R)-2-methylmalate dehydratase small subunit: leuD_1, leuD_2.
* (2R,3S)-3-Isopropylmalate => 4-Methyl-2-oxopentanoate. (2R,3S)-3-Isopropylmalate + NAD+ <=> 4-Methyl-2-oxopentanoate + CO2 + NADH + H+ (R10052, EC 1.1.1.85). Catalysed by 3-isopropylmalate dehydrogenase: leuB.
* 4-Methyl-2-oxopentanoate <=> L-Leucine. L-Leucine + 2-Oxoglutarate <=> 4-Methyl-2-oxopentanoate + L-Glutamate (R01090, EC 2.6.1.42). Catalysed by branched-chain amino acid aminotransferase: ilvE.
* 4-Methyl-2-oxopentanoate => 3-Methylbutanoyl-CoA. 4-Methyl-2-oxopentanoate + CoA + NAD+ <=> 3-Methylbutanoyl-CoA + CO2 + NADH + H+ (R01651, EC 1.2.1.25). Catalysed by 2-oxoisovalerate dehydrogenase E1 component subunit alpha: PtoMrB4_46570; 2-oxoisovalerate dehydrogenase E1 component subunit beta: PtoMrB4_46560; dihydrolipoyl dehydrogenase: lpdG; 2-oxoisovalerate dehydrogenase E2 component (dihydrolipoyl transacylase): PtoMrB4_46550.
* 2-(2'-Methylthio)ethylmalic acid <=> 3-(2'-Methylthio)ethylmalic acid (R08620, EC 4.2.1.170). Catalysed by 3-isopropylmalate/(R)-2-methylmalate dehydratase large subunit: leuC_1, leuC_2.
* Links 2-Oxo-5-methylthiopentanoic acid and Homomethionine. 2-Oxo-5-methylthiopentanoic acid + L-Amino acid <=> Homomethionine + 2-Oxo acid (R08622, EC 2.6.1.-). Catalysed by branched-chain amino acid aminotransferase: ilvE.
* 2-(3'-Methylthio)propylmalic acid <=> 3-(3'-Methylthio)propylmalic acid (R08624, EC 4.2.1.170). Catalysed by 3-isopropylmalate/(R)-2-methylmalate dehydratase large subunit: leuC_1, leuC_2.
* Links 2-Oxo-6-methylthiohexanoic acid and Dihomomethionine. 2-Oxo-6-methylthiohexanoic acid + L-Amino acid <=> Dihomomethionine + 2-Oxo acid (R08626, EC 2.6.1.-). Catalysed by branched-chain amino acid aminotransferase: ilvE.
* 2-(4'-Methylthio)butylmalic acid <=> 3-(4'-Methylthio)butylmalic acid (R08628, EC 4.2.1.170). Catalysed by 3-isopropylmalate/(R)-2-methylmalate dehydratase large subunit: leuC_1, leuC_2.
* 2-(5'-Methylthio)pentylmalic acid <=> 3-(5'-Methylthio)pentylmalic acid (R08634, EC 4.2.1.170). Catalysed by 3-isopropylmalate/(R)-2-methylmalate dehydratase large subunit: leuC_1, leuC_2.
* 2-(6'-Methylthio)hexylmalic acid <=> 3-(6'-Methylthio)hexylmalic acid (R08641, EC 4.2.1.170). Catalysed by 3-isopropylmalate/(R)-2-methylmalate dehydratase large subunit: leuC_1, leuC_2.
* 2-(7'-Methylthio)heptylmalic acid <=> 3-(7'-Methylthio)heptylmalic acid (R08645, EC 4.2.1.170). Catalysed by 3-isopropylmalate/(R)-2-methylmalate dehydratase large subunit: leuC_1, leuC_2.

Modules complete in this genome:
* Valine/isoleucine biosynthesis, pyruvate => valine / 2-oxobutanoate => isoleucine (M00019)
* Ornithine biosynthesis, glutamate => ornithine (M00028)
* Citrate cycle, first carbon oxidation, oxaloacetate => 2-oxoglutarate (M00010)
* Citrate cycle, second carbon oxidation, 2-oxoglutarate => oxaloacetate (M00011)
* Leucine biosynthesis, 2-oxoisovalerate => 2-oxoisocaproate (M00432)
* Pyruvate oxidation, pyruvate => acetyl-CoA (M00307)
